KBase model GCF_000294715.1: Tryptophan metabolism
Organism: Bartonella quintana RM-11
3 reactions.
The model file names no subsystems; reactions are grouped by the subsystem or pathway that their identifiers have in BiGG, VMH, KEGG or MetaCyc, so a group may be only a fragment of its pathway.

1. L-Kynurenine hydrolase, EC 3.7.1.3
   L-Alanine + H+ + Anthranilate → H2O + L-Kynurenine  (cytosol)
   KEGG R00987

2. N-Formyl-L-kynurenine amidohydrolase, EC 3.5.1.9
   Formate + H+ + L-Kynurenine → H2O + N-Formylkynurenine  (cytosol)
   KEGG R01959

3. L-tryptophan:oxygen 2,3-oxidoreductase (decyclizing), EC 1.13.11.11, 1.13.11.52
   N-Formylkynurenine → O2 + L-Tryptophan  (cytosol)
   KEGG R00678